# Glutathione metabolism - Haemophilus influenzae C486
KEGG pathway hic00480
Organism: Haemophilus influenzae C486 (Prokaryotes > Bacteria > other Gammaproteobacteria > Haemophilus)
Derived from the reference map by orthology, which does not show that the pathway is active here.
Class: Metabolism > Metabolism of other amino acids

Reactions
* 5-Oxoproline => L-Glutamate. ATP + 5-Oxoproline + 2 H2O <=> ADP + Orthophosphate + L-Glutamate (R00251, EC 3.5.2.9). Catalysed by 5-oxoprolinase (ATP-hydrolysing) subunit A: NTHIC486_01064; 5-oxoprolinase (ATP-hydrolysing) subunit B: kipI (NTHIC486_01062); 5-oxoprolinase (ATP-hydrolysing) subunit C: NTHIC486_01063.
* NADPH + Glutathione disulfide => NADP+ + Glutathione. 2 Glutathione + NADP+ <=> Glutathione disulfide + NADPH + H+ (R00115, EC 1.8.1.7). Catalysed by glutathione reductase (NADPH): gor (NTHIC486_00870).
* Cys-Gly => Glycine + L-Cysteine. Cys-Gly + H2O <=> L-Cysteine + Glycine (R00899, EC 3.4.11.1, 3.4.11.2, 3.4.11.23, 3.4.13.-). Catalysed by leucyl aminopeptidase: pepA (NTHIC486_01084); aminopeptidase N: pepN (NTHIC486_01488); dipeptidase D: pepD (NTHIC486_00306); PepB aminopeptidase: pepB (NTHIC486_00107).
* RX + Glutathione => R-S-Glutathione. RX + Glutathione <=> Halide + R-S-Glutathione (R03522, EC 2.5.1.18). Catalysed by glutathione S-transferase: gst (NTHIC486_00925).
* R-S-Cysteinylglycine => S-Substituted L-cysteine + Glycine. R-S-Cysteinylglycine + H2O <=> S-Substituted L-cysteine + Glycine (R04951, EC 3.4.11.1, 3.4.11.2, 3.4.11.23, 3.4.13.-). Catalysed by leucyl aminopeptidase: pepA; aminopeptidase N: pepN; dipeptidase D: pepD; PepB aminopeptidase: pepB.
* Glutathione => Glutathione disulfide. 2 Glutathione + ROOH <=> Glutathione disulfide + H2O + ROH (R12578, EC 1.11.1.27). Catalysed by glutathione-dependent peroxiredoxin: NTHIC486_00418.
* NADP+ => NADPH. 6-Phospho-D-gluconate + NADP+ <=> D-Ribulose 5-phosphate + CO2 + NADPH + H+ (R01528, EC 1.1.1.44). Catalysed by 6-phosphogluconate dehydrogenase: yqjI (NTHIC486_00436).
* NADP+ => NADPH. beta-D-Glucose 6-phosphate + NADP+ <=> D-Glucono-1,5-lactone 6-phosphate + NADPH + H+ (R02736, EC 1.1.1.363, 1.1.1.49). Catalysed by glucose-6-phosphate 1-dehydrogenase: zwf (NTHIC486_00432).
